One subsystem of Path2Models BMID000000142330, a genome-scale metabolic model of Bacillus thuringiensis MC28: 2 reactions and 2 genes.
The model assigns no subsystems; reactions are grouped by the KEGG pathway of their KEGG reaction, so a group may be only a fragment of its pathway. Arrows are two-way because the pipeline did not curate directions.

reaction | equation | compartment | EC | gene rule | PMID
acetaldehyde:NAD+ oxidoreductase (CoA-acetylating) | H(+) + NADH(2-) + acetyl-CoA(4-) ⇌ CoA + acetaldehyde + NAD(+) | intracellular | 1.2.1.10 | MC28_3662 | -
2-Hydroxy-5-methyl-cis,cis-muconate 2-Oxo-5-methyl-cis-muconate isomerase | 2-Hydroxy-5-methyl-cis,cis-muconate ⇌ 5-methyl-2-oxo-3-hexene-1,6-dioate | intracellular | 5.3.2.- | MC28_4611 | -

Genes: MC28_3662, MC28_4611

Subsystem: Xylene degradation